One subsystem of AGORA 1.03 Desulfovibrio sp. 3_1_syn3, a genome-scale metabolic model of Desulfovibrio sp. 3_1_syn3: 117 reactions and 18 genes.

- 2-methylpropionyl-ACP,isobutyryl-ACP + H+ + Malonyl-[acyl-carrier protein] -> 4-methyl-3-oxo-pentanoyl-ACP + acyl carrier protein + CO2 in the cytosol. 2-methylpropionyl-ACPmalonyl-[acyl-carrier-protein] C-acyltransferase (decarboxylating), encoded by (457398.5.peg.1536 and 457398.5.peg.1740 and 457398.5.peg.1744 and 457398.5.peg.2846) or (457398.5.peg.1536 and 457398.5.peg.2846) or (457398.5.peg.1740 and 457398.5.peg.1744).
- 4-methyl-3-oxo-pentanoyl-ACP + H+ + NADPH <-> 4-methyl-3-hydroxy-pentanoyl-ACP + NADP+ in the cytosol. 4-methyl-3-oxo-pentanoyl-ACPNADP+ oxidoreductase, encoded by 457398.5.peg.1742 or 457398.5.peg.68.
- 4-methyl-3-hydroxy-pentanoyl-ACP -> 4-methyl-trans-pent-2-enoyl-ACP + H2O in the cytosol. 4-methyl-3-hydroxy-pentanoyl-ACP hydro-lyase, encoded by 457398.5.peg.2611.
- 4-methyl-trans-pent-2-enoyl-ACP + H+ + NADH -> 4-methyl-pentanoyl-ACP + NAD+ in the cytosol. 4-methyl-trans-pent-2-enoyl-ACPNAD+ oxidoreductase (A-specific), encoded by 457398.5.peg.2005.
- 4-methyl-pentanoyl-ACP + H+ + Malonyl-[acyl-carrier protein] -> 6-methyl-3-oxo-heptanoyl-ACP + acyl carrier protein + CO2 in the cytosol. 4-methyl-pentanoyl-ACPmalonyl-[acyl-carrier-protein] C-acyltransferase (decarboxylating), encoded by (457398.5.peg.1536 and 457398.5.peg.1740 and 457398.5.peg.1744 and 457398.5.peg.2846) or (457398.5.peg.1536 and 457398.5.peg.2846) or (457398.5.peg.1740 and 457398.5.peg.1744).
- 6-methyl-3-oxo-heptanoyl-ACP + H+ + NADPH <-> 6-methyl-3-hydroxy-heptanoyl-ACP + NADP+ in the cytosol. 6-methyl-3-oxo-heptanoyl-ACPNADP+ oxidoreductase, encoded by 457398.5.peg.1742 or 457398.5.peg.68.
- 6-methyl-3-hydroxy-heptanoyl-ACP -> 6-methyl-trans-hept-2-enoyl-ACP + H2O in the cytosol. 6-methyl-3-hydroxy-heptanoyl-ACP hydro-lyase, encoded by 457398.5.peg.2611.
- 6-methyl-trans-hept-2-enoyl-ACP + H+ + NADH -> 6-methyl-heptanoyl-ACP + NAD+ in the cytosol. 6-methyl-trans-hept-2-enoyl-ACPNAD+ oxidoreductase (A-specific), encoded by 457398.5.peg.2005.
- 6-methyl-heptanoyl-ACP + H+ + Malonyl-[acyl-carrier protein] -> 8-methyl-3-oxo-nonanoyl-ACP + acyl carrier protein + CO2 in the cytosol. 6-methyl-heptanoyl-ACPmalonyl-[acyl-carrier-protein] C-acyltransferase (decarboxylating), encoded by (457398.5.peg.1536 and 457398.5.peg.1740 and 457398.5.peg.1744 and 457398.5.peg.2846) or (457398.5.peg.1536 and 457398.5.peg.2846) or (457398.5.peg.1740 and 457398.5.peg.1744).
- 8-methyl-3-oxo-nonanoyl-ACP + H+ + NADPH <-> 8-methyl-3-hydroxy-nonanoyl-ACP + NADP+ in the cytosol. 8-methyl-3-oxo-nonanoyl-ACPNADP+ oxidoreductase, encoded by 457398.5.peg.1742 or 457398.5.peg.68.
- 8-methyl-3-hydroxy-nonanoyl-ACP -> 8-methyl-trans-non-2-enoyl-ACP + H2O in the cytosol. 8-methyl-3-hydroxy-nonanoyl-ACP hydro-lyase, encoded by 457398.5.peg.2611.
- 8-methyl-trans-non-2-enoyl-ACP + H+ + NADH -> 8-methyl-nonanoyl-ACP + NAD+ in the cytosol. 8-methyl-trans-non-2-enoyl-ACPNAD+ oxidoreductase (A-specific), encoded by 457398.5.peg.2005.
- 8-methyl-nonanoyl-ACP + H+ + Malonyl-[acyl-carrier protein] -> 10-methyl-3-oxo-undecanoyl-ACP + acyl carrier protein + CO2 in the cytosol. 8-methyl-nonanoyl-ACPmalonyl-[acyl-carrier-protein] C-acyltransferase (decarboxylating), encoded by (457398.5.peg.1536 and 457398.5.peg.1740 and 457398.5.peg.1744 and 457398.5.peg.2846) or (457398.5.peg.1536 and 457398.5.peg.2846) or (457398.5.peg.1740 and 457398.5.peg.1744).
- 10-methyl-3-oxo-undecanoyl-ACP + H+ + NADPH <-> 10-methyl-3-hydroxy-undecanoyl-ACP + NADP+ in the cytosol. 10-methyl-3-oxo-undecanoyl-ACPNADP+ oxidoreductase, encoded by 457398.5.peg.1742 or 457398.5.peg.68.
- 10-methyl-3-hydroxy-undecanoyl-ACP -> 10-methyl-trans-undec-2-enoyl-ACP + H2O in the cytosol. 10-methyl-3-hydroxy-undecanoyl-ACP hydro-lyase, encoded by 457398.5.peg.2611.
- 10-methyl-trans-undec-2-enoyl-ACP + H+ + NADH -> 10-methyl-undecanoyl-ACP + NAD+ in the cytosol. 10-methyl-trans-undec-2-enoyl-ACPNAD+ oxidoreductase (A-specific), encoded by 457398.5.peg.2005.
- 10-methyl-undecanoyl-ACP + H+ + Malonyl-[acyl-carrier protein] -> 12-methyl-3-oxo-tridecanoyl-ACP + acyl carrier protein + CO2 in the cytosol. 10-methyl-undecanoyl-ACPmalonyl-[acyl-carrier-protein] C-acyltransferase (decarboxylating), encoded by (457398.5.peg.1536 and 457398.5.peg.1740 and 457398.5.peg.1744 and 457398.5.peg.2846) or (457398.5.peg.1536 and 457398.5.peg.2846) or (457398.5.peg.1740 and 457398.5.peg.1744).
- 12-methyl-3-oxo-tridecanoyl-ACP + H+ + NADPH <-> 12-methyl-3-hydroxy-tridecanoyl-ACP + NADP+ in the cytosol. 12-methyl-3-oxo-tridecanoyl-ACPNADP+ oxidoreductase, encoded by 457398.5.peg.1742 or 457398.5.peg.68.
- 12-methyl-3-hydroxy-tridecanoyl-ACP -> 12-methyl-trans-tridec-2-enoyl-ACP + H2O in the cytosol. 12-methyl-3-hydroxy-tridecanoyl-ACP hydro-lyase, encoded by 457398.5.peg.2611.
- 12-methyl-trans-tridec-2-enoyl-ACP + H+ + NADH -> 12-methyl-tridecanoyl-ACP + NAD+ in the cytosol. 12-methyl-trans-tridec-2-enoyl-ACPNAD+ oxidoreductase (A-specific), encoded by 457398.5.peg.2005.
- 12-methyl-tridecanoyl-ACP + H+ + Malonyl-[acyl-carrier protein] -> 14-methyl-3-oxo-pentadecanoyl-ACP + acyl carrier protein + CO2 in the cytosol. 12-methyl-tridecanoyl-ACPmalonyl-[acyl-carrier-protein] C-acyltransferase (decarboxylating), encoded by (457398.5.peg.1536 and 457398.5.peg.1740 and 457398.5.peg.1744 and 457398.5.peg.2846) or (457398.5.peg.1536 and 457398.5.peg.2846) or (457398.5.peg.1740 and 457398.5.peg.1744).
- 14-methyl-3-oxo-pentadecanoyl-ACP + H+ + NADPH <-> 14-methyl-3-hydroxy-pentadecanoyl-ACP + NADP+ in the cytosol. 14-methyl-3-oxo-pentadecanoyl-ACPNADP+ oxidoreductase, encoded by 457398.5.peg.1742 or 457398.5.peg.68.
- 14-methyl-3-hydroxy-pentadecanoyl-ACP -> 14-methyl-trans-pentadec-2-enoyl-ACP + H2O in the cytosol. 14-methyl-3-hydroxy-pentadecanoyl-ACP hydro-lyase, encoded by 457398.5.peg.2611.
- 14-methyl-trans-pentadec-2-enoyl-ACP + H+ + NADH -> 14-methyl-pentadecanoyl-ACP + NAD+ in the cytosol. 14-methyl-trans-pentadec-2-enoyl-ACPNAD+ oxidoreductase (A-specific), encoded by 457398.5.peg.2005.
- acyl carrier protein + ATP + laurate -> AMP + Dodecanoyl-ACP (n-C12:0ACP) + Diphosphate in the cytosol. acyl-[acyl-carrier-protein] synthetase  (n-C12:0) (EC 6.2.1.), no gene assigned.
- Dodecanoyl-ACP (n-C12:0ACP) + H+ + Malonyl-[acyl-carrier protein] -> 3-Oxotetradecanoyl-[acyl-carrier protein] + acyl carrier protein + CO2 in the cytosol. 3-oxoacyl-[acyl-carrier-protein] synthase (n-C14:0) (EC 2.3.1.86), encoded by (457398.5.peg.1536 and 457398.5.peg.1740 and 457398.5.peg.1744 and 457398.5.peg.2846) or (457398.5.peg.1536 and 457398.5.peg.2846) or (457398.5.peg.1740 and 457398.5.peg.1744).
- 3-Oxotetradecanoyl-[acyl-carrier protein] + H+ + NADPH <-> (R)-3-Hydroxytetradecanoyl-[acyl-carrier protein] + NADP+ in the cytosol. 3-oxoacyl-[acyl-carrier-protein] reductase (n-C14:0) (EC 1.1.1.100, 2.3.1.-, 2.3.1.85), encoded by 457398.5.peg.1742 or 457398.5.peg.68.
- (R)-3-Hydroxytetradecanoyl-[acyl-carrier protein] -> H2O + trans-Tetradec-2-enoyl-[acyl-carrier protein] in the cytosol. 3-hydroxyacyl-[acyl-carrier-protein] dehydratase (n-C14:0) (EC 2.3.1.-, 2.3.1.85, 2.3.1.86), encoded by 457398.5.peg.2611.
- H+ + NADH + trans-Tetradec-2-enoyl-[acyl-carrier protein] -> Myristoyl-ACP (n-C14:0ACP) + NAD+ in the cytosol. enoyl-[acyl-carrier-protein] reductase (NADH) (n-C14:0) (EC 2.3.1.-), encoded by 457398.5.peg.2005.
- H+ + Malonyl-[acyl-carrier protein] + Myristoyl-ACP (n-C14:0ACP) -> 3-Oxohexadecanoyl-[acyl-carrier protein] + acyl carrier protein + CO2 in the cytosol. 3-oxoacyl-[acyl-carrier-protein] synthase (n-C16:0) (EC 2.3.1.86), encoded by (457398.5.peg.1536 and 457398.5.peg.1740 and 457398.5.peg.1744 and 457398.5.peg.2846) or (457398.5.peg.1536 and 457398.5.peg.2846) or (457398.5.peg.1740 and 457398.5.peg.1744).
- 3-Oxohexadecanoyl-[acyl-carrier protein] + H+ + NADPH <-> R-3-hydroxypalmitoyl-[acyl-carrier protein] + NADP+ in the cytosol. 3-oxoacyl-[acyl-carrier-protein] reductase (n-C16:0) (EC 1.1.1.100, 2.3.1.-, 2.3.1.85), encoded by 457398.5.peg.1742 or 457398.5.peg.68.
- R-3-hydroxypalmitoyl-[acyl-carrier protein] -> H2O + trans-Hexadec-2-enoyl-[acyl-carrier protein] in the cytosol. 3-hydroxyacyl-[acyl-carrier-protein] dehydratase (n-C16:0) (EC 2.3.1.-, 2.3.1.85, 2.3.1.86), encoded by 457398.5.peg.2611.
- H+ + NADH + trans-Hexadec-2-enoyl-[acyl-carrier protein] -> NAD+ + Palmitoyl-ACP (n-C16:0ACP) in the cytosol. enoyl-[acyl-carrier-protein] reductase (NADH) (n-C16:0) (EC 1.3.1.9), encoded by 457398.5.peg.2005.
- H+ + Malonyl-[acyl-carrier protein] + Palmitoyl-ACP (n-C16:0ACP) -> 3-Oxooctadecanoyl-[acyl-carrier protein] + acyl carrier protein + CO2 in the cytosol. 3-oxoacyl-[acyl-carrier-protein] synthase (n-C18:0) (EC 2.3.1.41), encoded by (457398.5.peg.1536 and 457398.5.peg.1740 and 457398.5.peg.1744 and 457398.5.peg.2846) or (457398.5.peg.1536 and 457398.5.peg.2846) or (457398.5.peg.1740 and 457398.5.peg.1744).
- 3-Oxooctadecanoyl-[acyl-carrier protein] + H+ + NADPH <-> (R)-3-Hydroxyoctadecanoyl-[acyl-carrier protein] + NADP+ in the cytosol. 3-oxoacyl-[acyl-carrier-protein] reductase (n-C18:0) (EC 1.1.1.100), encoded by 457398.5.peg.1742 or 457398.5.peg.68.
- (R)-3-Hydroxyoctadecanoyl-[acyl-carrier protein] -> H2O + trans-octadec-2-enoyl-[acyl-carrier protein] in the cytosol. 3-hydroxyacyl-[acyl-carrier-protein] dehydratase (n-C18:0) (EC 2.3.1.-, 4.2.1.-, 4.2.1.61), encoded by 457398.5.peg.2611.
- H+ + NADH + trans-octadec-2-enoyl-[acyl-carrier protein] -> NAD+ + Octadecanoyl-ACP (n-C18:0ACP) in the cytosol. enoyl-[acyl-carrier-protein] reductase (NADH) (n-C18:0) (EC 1.3.1.9), encoded by 457398.5.peg.2005.
- 2 H+ + Malonyl-[acyl-carrier protein] + Myristoyl-ACP (n-C14:0ACP) + NADPH -> R-3-hydroxypalmitoyl-[acyl-carrier protein] + acyl carrier protein + CO2 + NADP+ in the cytosol. 3-hydroxy-palmetoyl-ACP synthesis, no gene assigned.
- 3-methylbutanoyl-ACP,isovaleryl-ACP + H+ + Malonyl-[acyl-carrier protein] -> 5-methyl-3-oxo-hexanoyl-ACP + acyl carrier protein + CO2 in the cytosol. 3-methylbutanoyl-ACPmalonyl-[acyl-carrier-protein] C-acyltransferase (decarboxylating), encoded by (457398.5.peg.1536 and 457398.5.peg.1740 and 457398.5.peg.1744 and 457398.5.peg.2846) or (457398.5.peg.1536 and 457398.5.peg.2846) or (457398.5.peg.1740 and 457398.5.peg.1744).
- 5-methyl-3-oxo-hexanoyl-ACP + H+ + NADPH <-> 5-methyl-3-hydroxy-hexanoyl-ACP + NADP+ in the cytosol. 5-methyl-3-oxo-hexanoyl-ACPNADP+ oxidoreductase, encoded by 457398.5.peg.1742 or 457398.5.peg.68.
- 5-methyl-3-hydroxy-hexanoyl-ACP -> 5-methyl-trans-hex-2-enoyl-ACP + H2O in the cytosol. 5-methyl-3-hydroxy-hexanoyl-ACP hydro-lyase, encoded by 457398.5.peg.2611.
- 5-methyl-trans-hex-2-enoyl-ACP + H+ + NADH -> 5-methyl-hexanoyl-ACP + NAD+ in the cytosol. 5-methyl-trans-hex-2-enoyl-ACPNAD+ oxidoreductase (A-specific), encoded by 457398.5.peg.2005.
- 5-methyl-hexanoyl-ACP + H+ + Malonyl-[acyl-carrier protein] -> 7-methyl-3-oxo-octanoyl-ACP + acyl carrier protein + CO2 in the cytosol. 5-methyl-hexanoyl-ACPmalonyl-[acyl-carrier-protein] C-acyltransferase (decarboxylating), encoded by (457398.5.peg.1536 and 457398.5.peg.1740 and 457398.5.peg.1744 and 457398.5.peg.2846) or (457398.5.peg.1536 and 457398.5.peg.2846) or (457398.5.peg.1740 and 457398.5.peg.1744).
- 7-methyl-3-oxo-octanoyl-ACP + H+ + NADPH <-> 7-methyl-3-hydroxy-octanoyl-ACP + NADP+ in the cytosol. 7-methyl-3-oxo-octanoyl-ACPNADP+ oxidoreductase, encoded by 457398.5.peg.1742 or 457398.5.peg.68.
- 7-methyl-3-hydroxy-octanoyl-ACP -> 7-methyl-trans-oct-2-enoyl-ACP + H2O in the cytosol. 7-methyl-3-hydroxy-octanoyl-ACP hydro-lyase, encoded by 457398.5.peg.2611.
- 7-methyl-trans-oct-2-enoyl-ACP + H+ + NADH -> 7-methyl-octanoyl-ACP + NAD+ in the cytosol. 7-methyl-trans-oct-2-enoyl-ACPNAD+ oxidoreductase (A-specific), encoded by 457398.5.peg.2005.
- 7-methyl-octanoyl-ACP + H+ + Malonyl-[acyl-carrier protein] -> 9-methyl-3-oxo-decanoyl-ACP + acyl carrier protein + CO2 in the cytosol. 7-methyl-octanoyl-ACPmalonyl-[acyl-carrier-protein] C-acyltransferase (decarboxylating), encoded by (457398.5.peg.1536 and 457398.5.peg.1740 and 457398.5.peg.1744 and 457398.5.peg.2846) or (457398.5.peg.1536 and 457398.5.peg.2846) or (457398.5.peg.1740 and 457398.5.peg.1744).
- 9-methyl-3-oxo-decanoyl-ACP + H+ + NADPH <-> 9-methyl-3-hydroxy-decanoyl-ACP + NADP+ in the cytosol. 9-methyl-3-oxo-decanoyl-ACPNADP+ oxidoreductase, encoded by 457398.5.peg.1742 or 457398.5.peg.68.
- 9-methyl-3-hydroxy-decanoyl-ACP -> 9-methyl-trans-dec-2-enoyl-ACP + H2O in the cytosol. 9-methyl-3-hydroxy-decanoyl-ACP hydro-lyase, encoded by 457398.5.peg.2611.
- 9-methyl-trans-dec-2-enoyl-ACP + H+ + NADH -> 9-methyl-decanoyl-ACP + NAD+ in the cytosol. 9-methyl-trans-dec-2-enoyl-ACPNAD+ oxidoreductase (A-specific), encoded by 457398.5.peg.2005.
- 9-methyl-decanoyl-ACP + H+ + Malonyl-[acyl-carrier protein] -> 11-methyl-3-oxo-dodecanoyl-ACP + acyl carrier protein + CO2 in the cytosol. 9-methyl-decanoyl-ACPmalonyl-[acyl-carrier-protein] C-acyltransferase (decarboxylating), encoded by (457398.5.peg.1536 and 457398.5.peg.1740 and 457398.5.peg.1744 and 457398.5.peg.2846) or (457398.5.peg.1536 and 457398.5.peg.2846) or (457398.5.peg.1740 and 457398.5.peg.1744).
- 11-methyl-3-oxo-dodecanoyl-ACP + H+ + NADPH <-> 11-methyl-3-hydroxy-dodecanoyl-ACP + NADP+ in the cytosol. 11-methyl-3-oxo-dodecanoyl-ACPNADP+ oxidoreductase, encoded by 457398.5.peg.1742 or 457398.5.peg.68.
- 11-methyl-3-hydroxy-dodecanoyl-ACP -> 11-methyl-trans-dodec-2-enoyl-ACP + H2O in the cytosol. 11-methyl-3-hydroxy-dodecanoyl-ACP hydro-lyase, encoded by 457398.5.peg.2611.
- 11-methyl-trans-dodec-2-enoyl-ACP + H+ + NADH -> 11-methyl-dodecanoyl-ACP + NAD+ in the cytosol. 11-methyl-trans-dodec-2-enoyl-ACPNAD+ oxidoreductase (A-specific), encoded by 457398.5.peg.2005.
- 11-methyl-dodecanoyl-ACP + H+ + Malonyl-[acyl-carrier protein] -> 13-methyl-3-oxo-tetra-decanoyl-ACP + acyl carrier protein + CO2 in the cytosol. 11-methyl-dodecanoyl-ACPmalonyl-[acyl-carrier-protein] C-acyltransferase (decarboxylating), encoded by (457398.5.peg.1536 and 457398.5.peg.1740 and 457398.5.peg.1744 and 457398.5.peg.2846) or (457398.5.peg.1536 and 457398.5.peg.2846) or (457398.5.peg.1740 and 457398.5.peg.1744).
- 13-methyl-3-oxo-tetra-decanoyl-ACP + H+ + NADPH <-> 13-methyl-3-hydroxy-tetra-decanoyl-ACP + NADP+ in the cytosol. 13-methyl-3-oxo-tetra-decanoyl-ACPNADP+ oxidoreductase, encoded by 457398.5.peg.1742 or 457398.5.peg.68.
- 13-methyl-3-hydroxy-tetra-decanoyl-ACP -> 13-methyl-trans-tetra-dec-2-enoyl-ACP + H2O in the cytosol. 13-methyl-3-hydroxy-tetra-decanoyl-ACP hydro-lyase, encoded by 457398.5.peg.2611.
- 13-methyl-trans-tetra-dec-2-enoyl-ACP + H+ + NADH -> 13-methyl-tetra-decanoyl-ACP + NAD+ in the cytosol. 13-methyl-trans-tetra-dec-2-enoyl-ACPNAD+ oxidoreductase (A-specific), encoded by 457398.5.peg.2005.
- 13-methyl-tetra-decanoyl-ACP + H+ + Malonyl-[acyl-carrier protein] -> 15-methyl-3-oxo-hexa-decanoyl-ACP + acyl carrier protein + CO2 in the cytosol. 13-methyl-tetra-decanoyl-ACPmalonyl-[acyl-carrier-protein] C-acyltransferase (decarboxylating), encoded by (457398.5.peg.1536 and 457398.5.peg.1740 and 457398.5.peg.1744 and 457398.5.peg.2846) or (457398.5.peg.1536 and 457398.5.peg.2846) or (457398.5.peg.1740 and 457398.5.peg.1744).
- 15-methyl-3-oxo-hexa-decanoyl-ACP + H+ + NADPH <-> 15-methyl-3-hydroxy-hexa-decanoyl-ACP + NADP+ in the cytosol. 15-methyl-3-oxo-hexa-decanoyl-ACPNADP+ oxidoreductase, encoded by 457398.5.peg.1742 or 457398.5.peg.68.
- 15-methyl-3-hydroxy-hexa-decanoyl-ACP -> 15-methyl-trans-hexa-dec-2-enoyl-ACP + H2O in the cytosol. 15-methyl-3-hydroxy-hexa-decanoyl-ACP hydro-lyase, encoded by 457398.5.peg.2611.
- 15-methyl-trans-hexa-dec-2-enoyl-ACP + H+ + NADH -> 15-methyl-hexa-decanoyl-ACP + NAD+ in the cytosol. 15-methyl-trans-hexa-dec-2-enoyl-ACPNAD+ oxidoreductase (A-specific), encoded by 457398.5.peg.2005.
- 2-methylbutanoyl-ACP,2-methylbutyryl-ACP + H+ + Malonyl-[acyl-carrier protein] -> 4-methyl-3-oxo-hexanoyl-ACP + acyl carrier protein + CO2 in the cytosol. 4-methyl-3-oxo-hexanoyl-ACPmalonyl-[acyl-carrier-protein] C-acyltransferase (decarboxylating), encoded by (457398.5.peg.1536 and 457398.5.peg.1740 and 457398.5.peg.1744 and 457398.5.peg.2846) or (457398.5.peg.1536 and 457398.5.peg.2846) or (457398.5.peg.1740 and 457398.5.peg.1744).
- 4-methyl-3-oxo-hexanoyl-ACP + H+ + NADPH <-> 4-methyl-3-hydroxy-hexanoyl-ACP + NADP+ in the cytosol. 4-methyl-3-oxo-hexanoyl-ACPNADP+ oxidoreductase, encoded by 457398.5.peg.1742 or 457398.5.peg.68.
- 4-methyl-3-hydroxy-hexanoyl-ACP -> 4-methyl-trans-hex-2-enoyl-ACP + H2O in the cytosol. 4-methyl-3-hydroxy-hexanoyl-ACP hydro-lyase, encoded by 457398.5.peg.2611.
- 4-methyl-trans-hex-2-enoyl-ACP + H+ + NADH -> 4-methyl-hexanoyl-ACP + NAD+ in the cytosol. 4-methyl-trans-hex-2-enoyl-ACPNAD+ oxidoreductase (A-specific), encoded by 457398.5.peg.2005.
- 4-methyl-hexanoyl-ACP + H+ + Malonyl-[acyl-carrier protein] -> 6-methyl-3-oxo-octanoyl-ACP + acyl carrier protein + CO2 in the cytosol. 4-methyl-hexanoyl-ACPmalonyl-[acyl-carrier-protein] C-acyltransferase (decarboxylating), encoded by (457398.5.peg.1536 and 457398.5.peg.1740 and 457398.5.peg.1744 and 457398.5.peg.2846) or (457398.5.peg.1536 and 457398.5.peg.2846) or (457398.5.peg.1740 and 457398.5.peg.1744).
- 6-methyl-3-oxo-octanoyl-ACP + H+ + NADPH <-> 6-methyl-3-hydroxy-octanoyl-ACP + NADP+ in the cytosol. 6-methyl-3-oxo-octanoyl-ACPNADP+ oxidoreductase, encoded by 457398.5.peg.1742 or 457398.5.peg.68.
- 6-methyl-3-hydroxy-octanoyl-ACP -> 6-methyl-trans-oct-2-enoyl-ACP + H2O in the cytosol. 6-methyl-3-hydroxy-octanoyl-ACP hydro-lyase, encoded by 457398.5.peg.2611.
- 6-methyl-trans-oct-2-enoyl-ACP + H+ + NADH -> 6-methyl-octanoyl-ACP + NAD+ in the cytosol. 6-methyl-trans-oct-2-enoyl-ACPNAD+ oxidoreductase (A-specific), encoded by 457398.5.peg.2005.
- 6-methyl-octanoyl-ACP + H+ + Malonyl-[acyl-carrier protein] -> 8-methyl-3-oxo-decanoyl-ACP + acyl carrier protein + CO2 in the cytosol. 6-methyl-octanoyl-ACPmalonyl-[acyl-carrier-protein] C-acyltransferase (decarboxylating), encoded by (457398.5.peg.1536 and 457398.5.peg.1740 and 457398.5.peg.1744 and 457398.5.peg.2846) or (457398.5.peg.1536 and 457398.5.peg.2846) or (457398.5.peg.1740 and 457398.5.peg.1744).
- 8-methyl-3-oxo-decanoyl-ACP + H+ + NADPH <-> 8-methyl-3-hydroxy-decanoyl-ACP + NADP+ in the cytosol. 8-methyl-3-oxo-decanoyl-ACPNADP+ oxidoreductase, encoded by 457398.5.peg.1742 or 457398.5.peg.68.
- 8-methyl-3-hydroxy-decanoyl-ACP -> 8-methyl-trans-dec-2-enoyl-ACP + H2O in the cytosol. 8-methyl-3-hydroxy-decanoyl-ACP hydro-lyase, encoded by 457398.5.peg.2611.
- 8-methyl-trans-dec-2-enoyl-ACP + H+ + NADH -> 8-methyl-decanoyl-ACP + NAD+ in the cytosol. 8-methyl-trans-dec-2-enoyl-ACPNAD+ oxidoreductase (A-specific), encoded by 457398.5.peg.2005.
- 8-methyl-decanoyl-ACP + H+ + Malonyl-[acyl-carrier protein] -> 10-methyl-3-oxo-dodecanoyl-ACP + acyl carrier protein + CO2 in the cytosol. 8-methyl-decanoyl-ACPmalonyl-[acyl-carrier-protein] C-acyltransferase (decarboxylating), encoded by (457398.5.peg.1536 and 457398.5.peg.1740 and 457398.5.peg.1744 and 457398.5.peg.2846) or (457398.5.peg.1536 and 457398.5.peg.2846) or (457398.5.peg.1740 and 457398.5.peg.1744).
- 10-methyl-3-oxo-dodecanoyl-ACP + H+ + NADPH <-> 10-methyl-3-hydroxy-dodecanoyl-ACP + NADP+ in the cytosol. 10-methyl-3-oxo-dodecanoyl-ACPNADP+ oxidoreductase, encoded by 457398.5.peg.1742 or 457398.5.peg.68.
- 10-methyl-3-hydroxy-dodecanoyl-ACP -> 10-methyl-trans-dodec-2-enoyl-ACP + H2O in the cytosol. 10-methyl-3-hydroxy-dodecanoyl-ACP hydro-lyase, encoded by 457398.5.peg.2611.
- 10-methyl-trans-dodec-2-enoyl-ACP + H+ + NADH -> 10-methyl-dodecanoyl-ACP + NAD+ in the cytosol. 10-methyl-trans-dodec-2-enoyl-ACPNAD+ oxidoreductase (A-specific), encoded by 457398.5.peg.2005.
- 10-methyl-dodecanoyl-ACP + H+ + Malonyl-[acyl-carrier protein] -> 12-methyl-3-oxo-tetra-decanoyl-ACP + acyl carrier protein + CO2 in the cytosol. 10-methyl-dodecanoyl-ACPmalonyl-[acyl-carrier-protein] C-acyltransferase (decarboxylating), encoded by (457398.5.peg.1536 and 457398.5.peg.1740 and 457398.5.peg.1744 and 457398.5.peg.2846) or (457398.5.peg.1536 and 457398.5.peg.2846) or (457398.5.peg.1740 and 457398.5.peg.1744).
- 12-methyl-3-oxo-tetra-decanoyl-ACP + H+ + NADPH <-> 12-methyl-3-hydroxy-tetra-decanoyl-ACP + NADP+ in the cytosol. 12-methyl-3-oxo-tetra-decanoyl-ACPNADP+ oxidoreductase, encoded by 457398.5.peg.1742 or 457398.5.peg.68.
- 12-methyl-3-hydroxy-tetra-decanoyl-ACP -> 12-methyl-trans-tetra-dec-2-enoyl-ACP + H2O in the cytosol. 12-methyl-3-hydroxy-tetra-decanoyl-ACP hydro-lyase, encoded by 457398.5.peg.2611.
- 12-methyl-trans-tetra-dec-2-enoyl-ACP + H+ + NADH -> 12-methyl-tetra-decanoyl-ACP + NAD+ in the cytosol. 12-methyl-trans-tetra-dec-2-enoyl-ACPNAD+ oxidoreductase (A-specific), encoded by 457398.5.peg.2005.
- 12-methyl-tetra-decanoyl-ACP + H+ + Malonyl-[acyl-carrier protein] -> 14-methyl-3-oxo-hexa-decanoyl-ACP + acyl carrier protein + CO2 in the cytosol. 12-methyl-tetra-decanoyl-ACPmalonyl-[acyl-carrier-protein] C-acyltransferase (decarboxylating), encoded by (457398.5.peg.1536 and 457398.5.peg.1740 and 457398.5.peg.1744 and 457398.5.peg.2846) or (457398.5.peg.1536 and 457398.5.peg.2846) or (457398.5.peg.1740 and 457398.5.peg.1744).
- 14-methyl-3-oxo-hexa-decanoyl-ACP + H+ + NADPH <-> 14-methyl-3-hydroxy-hexa-decanoyl-ACP + NADP+ in the cytosol. 14-methyl-3-oxo-hexa-decanoyl-ACPNADP+ oxidoreductase, encoded by 457398.5.peg.1742 or 457398.5.peg.68.
- 14-methyl-3-hydroxy-hexa-decanoyl-ACP -> 14-methyl-trans-hexa-dec-2-enoyl-ACP + H2O in the cytosol. 14-methyl-3-hydroxy-hexa-decanoyl-ACP hydro-lyase, encoded by 457398.5.peg.2611.
- 14-methyl-trans-hexa-dec-2-enoyl-ACP + H+ + NADH -> 14-methyl-hexa-decanoyl-ACP + NAD+ in the cytosol. 14-methyl-trans-hexa-dec-2-enoyl-ACPNAD+ oxidoreductase (A-specific), encoded by 457398.5.peg.2005.
- ATP + CoA + tetradecanoate (n-C14:0) <-> AMP + Diphosphate + Tetradecanoyl-CoA (n-C14:0CoA) in the cytosol. fatty-acid--CoA ligase (tetradecanoate), encoded by 457398.5.peg.1382 or 457398.5.peg.1573 or 457398.5.peg.1576 or 457398.5.peg.1583 or (457398.5.peg.1586 and 457398.5.peg.1588 and 457398.5.peg.1589) or 457398.5.peg.2845 or 457398.5.peg.2979 or 457398.5.peg.714.
- ATP + CoA + Hexadecanoate (n-C16:0) <-> AMP + Palmitoyl-CoA (n-C16:0CoA) + Diphosphate in the cytosol. fatty-acid--CoA ligase (hexadecanoate) (EC 6.2.1.3), encoded by 457398.5.peg.1382 or 457398.5.peg.1573 or 457398.5.peg.1576 or 457398.5.peg.1583 or (457398.5.peg.1586 and 457398.5.peg.1588 and 457398.5.peg.1589) or 457398.5.peg.2845 or 457398.5.peg.2979 or 457398.5.peg.714.
- ATP + CoA + Hexadecenoate (n-C16:1) <-> AMP + Hexadecenoyl-CoA (n-C16:1CoA) + Diphosphate in the cytosol. Fatty-Acid- Coenzyme A Ligase (Hexadecenoate), encoded by 457398.5.peg.1382 or 457398.5.peg.1573 or 457398.5.peg.1576 or 457398.5.peg.1583 or (457398.5.peg.1586 and 457398.5.peg.1588 and 457398.5.peg.1589) or 457398.5.peg.2845 or 457398.5.peg.2979 or 457398.5.peg.714.
- ATP + CoA + octadecanoate (n-C18:0) <-> AMP + Diphosphate + Stearoyl-CoA (n-C18:0CoA) in the cytosol. fatty-acid--CoA ligase (octadecanoate) (EC 6.2.1.3), encoded by 457398.5.peg.1382 or 457398.5.peg.1573 or 457398.5.peg.1576 or 457398.5.peg.1583 or (457398.5.peg.1586 and 457398.5.peg.1588 and 457398.5.peg.1589) or 457398.5.peg.2845 or 457398.5.peg.2979 or 457398.5.peg.714.
- ATP + CoA + octadecenoate (n-C18:1) <-> AMP + Octadecenoyl-CoA (n-C18:1CoA) + Diphosphate in the cytosol. fatty-acid--CoA ligase (octadecenoate), encoded by 457398.5.peg.1382 or 457398.5.peg.1573 or 457398.5.peg.1576 or 457398.5.peg.1583 or (457398.5.peg.1586 and 457398.5.peg.1588 and 457398.5.peg.1589) or 457398.5.peg.2845 or 457398.5.peg.2979 or 457398.5.peg.714.
- ATP + CoA + Fatty acid (Anteiso-C15:0) <-> fa4coa,Anteiso-C15:0 CoA Anteisopentadecanoyl-CoA + AMP + Diphosphate in the cytosol. fatty-acid--CoA ligase (ANTEISO15), encoded by 457398.5.peg.1382 or 457398.5.peg.1573 or 457398.5.peg.1576 or 457398.5.peg.1583 or (457398.5.peg.1586 and 457398.5.peg.1588 and 457398.5.peg.1589) or 457398.5.peg.2845 or 457398.5.peg.2979 or 457398.5.peg.714.
- ATP + CoA + Fatty acid (Anteiso-C17:0) <-> fa12coa,Anteiso-C17:0 CoA Anteisoheptadecanoyl-CoA + AMP + Diphosphate in the cytosol. fatty-acid--CoA ligase (ANTEISO17), encoded by 457398.5.peg.1382 or 457398.5.peg.1573 or 457398.5.peg.1576 or 457398.5.peg.1583 or (457398.5.peg.1586 and 457398.5.peg.1588 and 457398.5.peg.1589) or 457398.5.peg.2845 or 457398.5.peg.2979 or 457398.5.peg.714.
- ATP + CoA + Fatty acid (Iso-C14:0) <-> AMP + fa1coa,Iso-C14:0 CoA Isotetradecanoyl-CoA + Diphosphate in the cytosol. fatty-acid--CoA ligase (ISO14), encoded by 457398.5.peg.1382 or 457398.5.peg.1573 or 457398.5.peg.1576 or 457398.5.peg.1583 or (457398.5.peg.1586 and 457398.5.peg.1588 and 457398.5.peg.1589) or 457398.5.peg.2845 or 457398.5.peg.2979 or 457398.5.peg.714.
- ATP + CoA + Fatty acid (Iso-C15:0) <-> AMP + fa3coa,Iso-C15:0 CoA Isopentadecanoyl-CoA + Diphosphate in the cytosol. fatty-acid--CoA ligase (ISO15), encoded by 457398.5.peg.1382 or 457398.5.peg.1573 or 457398.5.peg.1576 or 457398.5.peg.1583 or (457398.5.peg.1586 and 457398.5.peg.1588 and 457398.5.peg.1589) or 457398.5.peg.2845 or 457398.5.peg.2979 or 457398.5.peg.714.
- ATP + CoA + Fatty acid (iso-C16:0) <-> AMP + fa6coa,Iso-C16:0 CoA Isohexadecanoyl-CoA + Diphosphate in the cytosol. fatty-acid--CoA ligase (ISO16), encoded by 457398.5.peg.1382 or 457398.5.peg.1573 or 457398.5.peg.1576 or 457398.5.peg.1583 or (457398.5.peg.1586 and 457398.5.peg.1588 and 457398.5.peg.1589) or 457398.5.peg.2845 or 457398.5.peg.2979 or 457398.5.peg.714.
- ATP + CoA + Fatty acid (Iso-C17:0) <-> AMP + fa11coa, Iso-C17:0 CoA Isoheptadecanoyl-CoA + Diphosphate in the cytosol. fatty-acid--CoA ligase (ISO17), encoded by 457398.5.peg.1382 or 457398.5.peg.1573 or 457398.5.peg.1576 or 457398.5.peg.1583 or (457398.5.peg.1586 and 457398.5.peg.1588 and 457398.5.peg.1589) or 457398.5.peg.2845 or 457398.5.peg.2979 or 457398.5.peg.714.
- Acetyl-ACP + H+ + Malonyl-[acyl-carrier protein] -> acyl carrier protein + Acetoacetyl-ACP + CO2 in the cytosol. beta-ketoacyl-ACP synthase (EC 2.3.1.-, 2.3.1.179, 2.3.1.180), encoded by (457398.5.peg.1536 and 457398.5.peg.1740 and 457398.5.peg.1744 and 457398.5.peg.2846) or (457398.5.peg.1536 and 457398.5.peg.2846) or (457398.5.peg.1740 and 457398.5.peg.1744).
- Acetoacetyl-ACP + H+ + NADPH <-> (3R)-3-Hydroxyacyl-[acyl-carrier protein] + NADP+ in the cytosol. 3-oxoacyl-[acyl-carrier-protein] reductase (n-C4:0) (EC 1.1.1.100), encoded by 457398.5.peg.1742 or 457398.5.peg.68.
- (3R)-3-Hydroxyacyl-[acyl-carrier protein] -> But-2-enoyl-[acyl-carrier protein] + H2O in the cytosol. 3-hydroxyacyl-[acyl-carrier-protein] dehydratase (n-C4:0) (EC 4.2.1.58), encoded by 457398.5.peg.2611.
- But-2-enoyl-[acyl-carrier protein] + H+ + NADH -> Butyryl-ACP (n-C4:0ACP) + NAD+ in the cytosol. enoyl-[acyl-carrier-protein] reductase (NADH) (n-C4:0) (EC 2.3.1.-), encoded by 457398.5.peg.2005.
- Butyryl-ACP (n-C4:0ACP) + H+ + Malonyl-[acyl-carrier protein] -> 3-Oxohexanoyl-[acyl-carrier protein] + acyl carrier protein + CO2 in the cytosol. 3-oxoacyl-[acyl-carrier-protein] synthase (n-C6:0) (EC 2.3.1.86), encoded by (457398.5.peg.1536 and 457398.5.peg.1740 and 457398.5.peg.1744 and 457398.5.peg.2846) or (457398.5.peg.1536 and 457398.5.peg.2846) or (457398.5.peg.1740 and 457398.5.peg.1744).
- 3-Oxohexanoyl-[acyl-carrier protein] + H+ + NADPH <-> (R)-3-Hydroxyhexanoyl-[acyl-carrier protein] + NADP+ in the cytosol. 3-oxoacyl-[acyl-carrier-protein] reductase (n-C6:0) (EC 1.1.1.100, 2.3.1.-, 2.3.1.85), encoded by 457398.5.peg.1742 or 457398.5.peg.68.
- (R)-3-Hydroxyhexanoyl-[acyl-carrier protein] -> H2O + trans-Hex-2-enoyl-[acyl-carrier protein] in the cytosol. 3-hydroxyacyl-[acyl-carrier-protein] dehydratase (n-C6:0) (EC 2.3.1.-, 2.3.1.85, 2.3.1.86), encoded by 457398.5.peg.2611.
- H+ + NADH + trans-Hex-2-enoyl-[acyl-carrier protein] -> Hexanoyl-ACP (n-C6:0ACP) + NAD+ in the cytosol. enoyl-[acyl-carrier-protein] reductase (NADH) (n-C6:0) (EC 2.3.1.-), encoded by 457398.5.peg.2005.
- H+ + Hexanoyl-ACP (n-C6:0ACP) + Malonyl-[acyl-carrier protein] -> 3-Oxooctanoyl-[acyl-carrier protein] + acyl carrier protein + CO2 in the cytosol. 3-oxoacyl-[acyl-carrier-protein] synthase (n-C8:0) (EC 2.3.1.86), encoded by (457398.5.peg.1536 and 457398.5.peg.1740 and 457398.5.peg.1744 and 457398.5.peg.2846) or (457398.5.peg.1536 and 457398.5.peg.2846) or (457398.5.peg.1740 and 457398.5.peg.1744).
- 3-Oxooctanoyl-[acyl-carrier protein] + H+ + NADPH <-> (R)-3-Hydroxyoctanoyl-[acyl-carrier protein] + NADP+ in the cytosol. 3-oxoacyl-[acyl-carrier-protein] reductase (n-C8:0) (EC 1.1.1.100, 2.3.1.-, 2.3.1.85), encoded by 457398.5.peg.1742 or 457398.5.peg.68.
- (R)-3-Hydroxyoctanoyl-[acyl-carrier protein] -> H2O + trans-Oct-2-enoyl-[acyl-carrier protein] in the cytosol. 3-hydroxyacyl-[acyl-carrier-protein] dehydratase (n-C8:0) (EC 2.3.1.-, 2.3.1.85, 2.3.1.86), encoded by 457398.5.peg.2611.
- H+ + NADH + trans-Oct-2-enoyl-[acyl-carrier protein] -> NAD+ + Octanoyl-ACP (n-C8:0ACP) in the cytosol. enoyl-[acyl-carrier-protein] reductase (NADH) (n-C8:0) (EC 2.3.1.-), encoded by 457398.5.peg.2005.
- H+ + Malonyl-[acyl-carrier protein] + Octanoyl-ACP (n-C8:0ACP) -> 3-Oxodecanoyl-[acyl-carrier protein] + acyl carrier protein + CO2 in the cytosol. 3-oxoacyl-[acyl-carrier-protein] synthase (n-C10:0) (EC 2.3.1.86), encoded by (457398.5.peg.1536 and 457398.5.peg.1740 and 457398.5.peg.1744 and 457398.5.peg.2846) or (457398.5.peg.1536 and 457398.5.peg.2846) or (457398.5.peg.1740 and 457398.5.peg.1744).
- 3-Oxodecanoyl-[acyl-carrier protein] + H+ + NADPH <-> (R)-3-Hydroxydecanoyl-[acyl-carrier protein] + NADP+ in the cytosol. 3-oxoacyl-[acyl-carrier-protein] reductase (n-C10:0) (EC 1.1.1.100, 2.3.1.-, 2.3.1.85), encoded by 457398.5.peg.1742 or 457398.5.peg.68.
- (R)-3-Hydroxydecanoyl-[acyl-carrier protein] -> H2O + trans-Dec-2-enoyl-[acyl-carrier protein] in the cytosol. 3-hydroxyacyl-[acyl-carrier-protein] dehydratase (n-C10:0) (EC 2.3.1.-, 2.3.1.85, 2.3.1.86), encoded by 457398.5.peg.2611.
- H+ + NADH + trans-Dec-2-enoyl-[acyl-carrier protein] -> Decanoyl-ACP (n-C10:0ACP) + NAD+ in the cytosol. enoyl-[acyl-carrier-protein] reductase (NADH) (n-C10:0) (EC 2.3.1.-), encoded by 457398.5.peg.2005.
- Decanoyl-ACP (n-C10:0ACP) + H+ + Malonyl-[acyl-carrier protein] -> 3-Oxododecanoyl-[acyl-carrier protein] + acyl carrier protein + CO2 in the cytosol. 3-oxoacyl-[acyl-carrier-protein] synthase (n-C12:0) (EC 2.3.1.86), encoded by (457398.5.peg.1536 and 457398.5.peg.1740 and 457398.5.peg.1744 and 457398.5.peg.2846) or (457398.5.peg.1536 and 457398.5.peg.2846) or (457398.5.peg.1740 and 457398.5.peg.1744).
- 3-Oxododecanoyl-[acyl-carrier protein] + H+ + NADPH <-> (R)-3-Hydroxydodecanoyl-[acyl-carrier protein] + NADP+ in the cytosol. 3-oxoacyl-[acyl-carrier-protein] reductase (n-C12:0) (EC 1.1.1.100, 2.3.1.-, 2.3.1.85), encoded by 457398.5.peg.1742 or 457398.5.peg.68.
- (R)-3-Hydroxydodecanoyl-[acyl-carrier protein] -> H2O + trans-Dodec-2-enoyl-[acyl-carrier protein] in the cytosol. 3-hydroxyacyl-[acyl-carrier-protein] dehydratase (n-C12:0) (EC 2.3.1.-, 2.3.1.85, 2.3.1.86), encoded by 457398.5.peg.2611.
- H+ + NADH + trans-Dodec-2-enoyl-[acyl-carrier protein] -> Dodecanoyl-ACP (n-C12:0ACP) + NAD+ in the cytosol. enoyl-[acyl-carrier-protein] reductase (NADH) (n-C12:0) (EC 2.3.1.-), encoded by 457398.5.peg.2005.

Genes: 457398.5.peg.2611, 457398.5.peg.1742, 457398.5.peg.68, 457398.5.peg.1536, 457398.5.peg.1740, 457398.5.peg.1744, 457398.5.peg.2846, 457398.5.peg.2005, 457398.5.peg.1382, 457398.5.peg.1573, 457398.5.peg.1576, 457398.5.peg.1583, 457398.5.peg.1586, 457398.5.peg.1588, 457398.5.peg.1589, 457398.5.peg.2845, 457398.5.peg.2979, 457398.5.peg.714

Subsystem: Fatty acid synthesis